Central Metabolism in an organism or community that the file does not name
Subsystem of CHCC6086 (Chrats-Melkonian/mi_cheese), a genome-scale metabolic model of an organism or community that the file does not name. It holds 3 reactions and 3 genes.
The model file names no subsystems; reactions are grouped by the subsystem or pathway that their identifiers have in BiGG, VMH, KEGG or MetaCyc, so a group may be only a fragment of its pathway.

1. Fumarate reductase / succinate dehydrogenase (irreversible) (periplasmic, membrane potential dissipating)
   Menaquinone 8 [cytosol] + Succinate [cytosol] + 2 H+ [periplasm] -> Fumarate [cytosol] + 2 H+ [cytosol] + Menaquinol 8 [cytosol]
   Genes: CHCC6086_ID_2_79

2. Gamma-hydroxybutyrate dehydrogenase (NADPH), EC 1.1.1.-, 1.1.1.
   H+ + Nicotinamide adenine dinucleotide phosphate - reduced + Succinic semialdehyde <-> Gamma-hydroxybutyrate + Nicotinamide adenine dinucleotide phosphate  (cytosol)
   Genes: CHCC6086_ID_6_55

3. Inositol 2-dehydrogenase, EC 1.1.1.18
   Myo-Inositol + Nicotinamide adenine dinucleotide -> H+ + Nicotinamide adenine dinucleotide - reduced + 2-Inosose  (cytosol)
   Genes: CHCC6086_ID_19_176